A KEGG organism pathway
Organism: Bacillus sp. 1NLA3E (Prokaryotes > Bacteria > Bacilli > Bacillus)
The steps and any description are KEGG's general ones. This genome's genes are matched to them by orthology.

Reaction sequence 1
(1) L-Aspartate => 4-Phospho-L-aspartate. ATP + L-Aspartate <=> ADP + 4-Phospho-L-aspartate (R00480, EC 2.7.2.4). Catalysed by aspartate kinase: B1NLA3E_06705, B1NLA3E_10285, B1NLA3E_16955.
(2) 4-Phospho-L-aspartate => L-Aspartate 4-semialdehyde. L-Aspartate 4-semialdehyde + Orthophosphate + NADP+ <=> 4-Phospho-L-aspartate + NADPH + H+ (R02291, EC 1.2.1.11). Catalysed by aspartate-semialdehyde dehydrogenase: B1NLA3E_06700.
(3) L-Aspartate 4-semialdehyde <=> L-Homoserine. L-Homoserine + NAD+ <=> L-Aspartate 4-semialdehyde + NADH + H+ (R01773, EC 1.1.1.3). Catalysed by homoserine dehydrogenase: B1NLA3E_18665. Alternatively: L-Homoserine + NADP+ <=> L-Aspartate 4-semialdehyde + NADPH + H+ (R01775, EC 1.1.1.3). Catalysed by homoserine dehydrogenase: B1NLA3E_18665.
(4) L-Homoserine => O-Phospho-L-homoserine. ATP + L-Homoserine <=> ADP + O-Phospho-L-homoserine (R01771, EC 2.7.1.39). Catalysed by homoserine kinase: B1NLA3E_18655.
(5) O-Phospho-L-homoserine => L-Threonine. O-Phospho-L-homoserine + H2O <=> L-Threonine + Orthophosphate (R01466, EC 4.2.3.1). Catalysed by threonine synthase: B1NLA3E_18660.

Reaction sequence 2
(1) 3-Phospho-D-glycerate <=> 3-Phosphonooxypyruvate. 3-Phospho-D-glycerate + NAD+ <=> 3-Phosphonooxypyruvate + NADH + H+ (R01513, EC 1.1.1.95). Catalysed by D-3-phosphoglycerate dehydrogenase / 2-oxoglutarate reductase: B1NLA3E_08910, B1NLA3E_08935, B1NLA3E_14985.
(2) 3-Phosphonooxypyruvate <=> O-Phospho-L-serine. O-Phospho-L-serine + 2-Oxoglutarate <=> 3-Phosphonooxypyruvate + L-Glutamate (R04173, EC 2.6.1.52). Catalysed by phosphoserine aminotransferase: B1NLA3E_03875.
(3) O-Phospho-L-serine => L-Serine. O-Phospho-L-serine + H2O <=> L-Serine + Orthophosphate (R00582, EC 3.1.3.3). Catalysed by phosphoserine phosphatase: B1NLA3E_11060.

Reaction sequence 3
(1) Glycine + Lipoylprotein <=> [Protein]-S8-aminomethyldihydrolipoyllysine + CO2 (R03425, EC 1.4.4.2). Catalysed by glycine cleavage system P protein (glycine dehydrogenase) subunit 1: B1NLA3E_15640; glycine cleavage system P protein (glycine dehydrogenase) subunit 2: B1NLA3E_15635.
(2) [Protein]-S8-aminomethyldihydrolipoyllysine + Tetrahydrofolate <=> Dihydrolipoylprotein + 5,10-Methylenetetrahydrofolate + Ammonia (R04125, EC 2.1.2.10). Catalysed by glycine cleavage system T protein (aminomethyltransferase): gcvT (B1NLA3E_15645).
(3) Dihydrolipoylprotein => Lipoylprotein. Dihydrolipoylprotein + NAD+ <=> Lipoylprotein + NADH + H+ (R03815, EC 1.8.1.4). Catalysed by dihydrolipoyl dehydrogenase: B1NLA3E_05740, acoL (B1NLA3E_12370), B1NLA3E_15380.
(4) From the substrate of step 2: Glycine + Tetrahydrofolate => Ammonia + 5,10-Methylenetetrahydrofolate. Glycine + Tetrahydrofolate + NAD+ <=> 5,10-Methylenetetrahydrofolate + Ammonia + CO2 + NADH + H+ (R01221, EC 1.4.1.27). Catalysed by glycine cleavage system P protein (glycine dehydrogenase) subunit 1: B1NLA3E_15640; glycine cleavage system P protein (glycine dehydrogenase) subunit 2: B1NLA3E_15635; dihydrolipoyl dehydrogenase: B1NLA3E_05740, acoL, B1NLA3E_15380; glycine cleavage system T protein (aminomethyltransferase): gcvT; glycine cleavage system H protein: B1NLA3E_18800.

Further reactions
* Glycine <=> L-Serine. 5,10-Methylenetetrahydrofolate + Glycine + H2O <=> Tetrahydrofolate + L-Serine (R00945, EC 2.1.2.1). Catalysed by glycine hydroxymethyltransferase: glyA (B1NLA3E_21500).
* L-Serine => Pyruvate. L-Serine <=> Pyruvate + Ammonia (R00220, EC 4.3.1.17, 4.3.1.19). Catalysed by L-serine dehydratase: B1NLA3E_06385, B1NLA3E_06390; threonine dehydratase: B1NLA3E_10340, B1NLA3E_14210.
* L-Cystathionine <=> L-Cysteine. L-Cystathionine + H2O <=> L-Cysteine + Ammonia + 2-Oxobutanoate (R01001, EC 4.4.1.1). Catalysed by cystathionine gamma-lyase / homocysteine desulfhydrase: B1NLA3E_16320.
* L-Threonine <=> Glycine. L-Threonine <=> Glycine + Acetaldehyde (R00751, EC 4.1.2.48). Catalysed by threonine aldolase: B1NLA3E_05505, B1NLA3E_08880.
* Aminoacetone => Methylglyoxal. Aminoacetone + H2O + Oxygen <=> Methylglyoxal + Ammonia + Hydrogen peroxide (R02529, EC 1.4.3.21). Catalysed by primary-amine oxidase: tynA (B1NLA3E_18970).
* Glycine <=> L-Allothreonine. L-Allothreonine <=> Glycine + Acetaldehyde (R06171, EC 4.1.2.48). Catalysed by threonine aldolase: B1NLA3E_05505, B1NLA3E_08880.
* L-Threonine => 2-Oxobutanoate. L-Threonine <=> 2-Oxobutanoate + Ammonia (R00996, EC 4.3.1.19). Catalysed by threonine dehydratase: B1NLA3E_10340, B1NLA3E_14210.
* L-Threonine => L-2-Amino-3-oxobutanoic acid. L-Threonine + NAD+ <=> L-2-Amino-3-oxobutanoic acid + NADH + H+ (R01465, EC 1.1.1.103). Catalysed by threonine 3-dehydrogenase: B1NLA3E_01390.
* L-Serine => Phosphatidylserine. CDP-diacylglycerol + L-Serine <=> CMP + Phosphatidylserine (R01800, EC 2.7.8.8). Catalysed by CDP-diacylglycerol---serine O-phosphatidyltransferase: B1NLA3E_03130, B1NLA3E_10915, B1NLA3E_16305.
* L-Serine => L-Tryptophan. L-Serine + Indoleglycerol phosphate <=> L-Tryptophan + D-Glyceraldehyde 3-phosphate + H2O (R02722, EC 4.2.1.20). Catalysed by tryptophan synthase alpha chain: trpA (B1NLA3E_12975); tryptophan synthase beta chain: B1NLA3E_12650, B1NLA3E_12980.
* D-Glycerate => 2-Phospho-D-glycerate. D-Glycerate + ATP <=> 2-Phospho-D-glycerate + ADP (R08572, EC 2.7.1.165). Catalysed by glycerate 2-kinase: B1NLA3E_02515.
* 2-Phospho-D-glycerate <=> 3-Phospho-D-glycerate (R01518, EC 5.4.2.12). Catalysed by 2,3-bisphosphoglycerate-independent phosphoglycerate mutase: B1NLA3E_19260.

Other genes on the map
* B1NLA3E_10535: 2-amino-3-ketobutyrate coenzyme

This pathway is Glycine, serine and threonine metabolism - Bacillus sp. 1NLA3E.
KEGG pathway baci00260
Class: Metabolism > Amino acid metabolism

Modules complete in this genome
* Serine biosynthesis, glycerate-3P => serine (M00020)
* Threonine biosynthesis, aspartate => homoserine => threonine (M00018)
* Glycine cleavage system (M00621)
